iCfel (maureencarey/paradigm): Arginine and proline metabolism
Organism: an organism or community that the file does not name
10 reactions.
The model file names no subsystems; reactions are grouped by the subsystem or pathway that their identifiers have in BiGG, VMH, KEGG or MetaCyc, so a group may be only a fragment of its pathway.

- 2 ATP + L-Glutamine + H2O + Bicarbonate => 2 ADP + Carbamoyl phosphate + L-Glutamate + 2 H+ + Phosphate in the cytoplasm. Carbamoyl-phosphate synthase (glutamine-hydrolysing) (EC 6.3.5.5), no gene assigned.
- 2-keto-4-methylthiobutyrate + L-Glutamate => 2-Oxoglutarate + L-Methionine in the cytoplasm. 2-keto-4-methylthiobutyrate transamination (EC 2.6.1.5, 2.6.1.57), no gene assigned.
- 2-Oxoglutarate + L erythro 4 Hydroxyglutamate => 4 Hydroxy 2 oxoglutarate + L-Glutamate in the cytoplasm. L erythro 4 Hydroxyglutamate2 oxoglutarate aminotransferase (EC 2.6.1.23), no gene assigned.
- L-Arginine + H+ + NADPH + O2 => H2O + NADP+ + N-(omega)-Hydroxyarginine in the cytoplasm. L-Arginine,NADPH:oxygen oxidoreductase (N-(omega)-hydroxyarginine-forming) (EC 1.14.13.39), no gene assigned.
- H+ + NADPH + 2 N-(omega)-Hydroxyarginine + 2 O2 => 2 L-Citrulline + 2 H2O + NADP+ + 2 Nitric oxide in the cytoplasm. N-(omega)-Hydroxyarginine,NADPH:oxygen oxidoreductase (nitric-oxide-forming) (EC 1.14.13.39), no gene assigned.
- L-Arginine + NADPH + O2 => L-Citrulline + 2 H+ + NADP+ + Nitric oxide in the cytoplasm. Nitric-oxide synthase (EC 1.14.13.39), no gene assigned.
- H2O + L-Prolinylglycine => Glycine + L-Proline in the cytoplasm. Aminopeptidase (pro-gly), no gene assigned.
- 4 Guanidinobutanamide + H2O => 4 Guanidinobutanoate + Ammonium in the cytoplasm. Amidase (EC 3.5.1.4), no gene assigned.
- H2O + Ubiquinone 6 + Spermidine => 1 3 Diaminopropane + 4-Aminobutanal + Ubiquinol 6 in the cytoplasm. Deoxyhypusine synthase  cytosolicmitochondrial, no gene assigned.
- Ornithine => Ammonium + L-Proline in the cytoplasm. Ornithine cyclodeaminase (EC 4.3.1.12), no gene assigned.